Galactose metabolism in Bacteroides ureolyticus DSM 20703
Subsystem of AGORA 1.03 Bacteroides ureolyticus DSM 20703, a genome-scale metabolic model of Bacteroides ureolyticus DSM 20703. It holds 3 reactions and 3 genes.

- 2-Dehydro-3-deoxy-D-galactonate 6-phosphate <=> Glyceraldehyde 3-phosphate + pyruvate in the cytosol. 2-dehydro-3-deoxy-6-phosphogalactonate aldolase (EC 4.1.2.21, 4.1.2.55), encoded by g.29563.CDS.1693.
- D-Glucose 1-phosphate + H+ + UTP <=> Diphosphate + UDPglucose in the cytosol. UTP-Glucose-1-Phosphate Uridylyltransferase, encoded by g.29563.CDS.1036.
- UDPglucose <=> UDP-D-galactose(2-) in the cytosol. UDPglucose 4-Epimerase (EC 5.1.3.2), encoded by g.29563.CDS.1169.

Genes: g.29563.CDS.1693, g.29563.CDS.1036, g.29563.CDS.1169